iSSON_1240 (pascalaldo/bigg_models_data): Exchange
Organism: an organism or community that the file does not name
57 reactions and 5 genes.

1. O-acetyl-L-serine sulfhydrylase, EC 2.5.1.47
   O-Acetyl-L-serine + Thiosulfate → S-Sulfo-L-cysteine + Acetate  (cytosol)
   Genes: SSON_2510

2. glutathione peroxidase
   2 Reduced glutathione + Hydrogen peroxide → Oxidized glutathione + 2 H2O  (cytosol)
   Genes: SSON_1448

3. 2-hydroxyhepta-2,4-diene-1,7-dioate isomerase
   2-Hydroxyhepta-2-4-dienedioate ⇌ 2-Oxohept-3-ene-1,7-dioate  (cytosol)
   Genes: SSON_4499

4. agmatine/putrescine antiporter (periplasm)
   Putrescine [cytosol] + Agmatine [periplasm] ⇌ Putrescine [periplasm] + Agmatine [cytosol]
   Genes: SSON_0527

5. diguanylate cyclase
   2 GTP → cdigmp + 2 Diphosphate  (cytosol)
   Genes: lsrC

6. Glycolate oxidase
   2-Demethylmenaquinone 8 + Glycolate → Glyoxylate + 2-Demethylmenaquinol 8  (cytosol)

7. fe[e] Exchange
   Iron → fe_e  (extracellular space)

8. Glycolate oxidase
   Menaquinone 8 + Glycolate → Glyoxylate + Menaquinol 8  (cytosol)

9. Glycolate oxidase
   Ubiquinone-8 + Glycolate → Ubiquinol-8 + Glyoxylate  (cytosol)

Boundary reactions, extracellular space, leaves the system: Ferrioxamine-B-fe; 4-Hydroxyphenylacetate; 4-Aminobenzoate; Ferrioxamine-B; tricarballylate; Trithionate; 4-Hydroxy-L-threonine; Ferrioxamine-E; cis-Aconitate; 2-3-dihydroxybenzoylserine trimer; Tetrathionate; Salmochelin-S4; Oxaloacetate; Salmochelin-S2-Fe-III; Ferrioxamine-E-fe; L-Cystine; 2-3-dihydroxybenzoylserine trimer-Fe-III; 2-Deoxy-D-ribose; Salmochelin-S4-Fe-III; D-Glycerate-2-phosphate; Formamide; Membrane LPS mixture; Salmochelin-SX; 2-Aminoethylphosphonate; Isocitrate; Phosphoenolpyruvate; O-antigen-x20-core-oligosaccharide-lipid-A; Undecaprenyl diphosphate galactose-rhamnose-mannose-abequose-acetyl; Salmochelin-S2; N-Ribosylnicotinamide; Aminoimidazole-riboside; 1-deoxy-D-xylulose; 3-Phospho-D-glycerate; Ferrioxamine-G-fe; Undecaprenyl diphosphate galactose-rhamnose-mannose-abequose; D-Tagatose; L-gulonate; residual-atoms-of-reaction-DMBZIDSYN; Ferrioxamine-G; Diacetyl; (R,R)-2,3-Butanediol; Ribitol; cellobiose; Benzoate; 1,3-Propanediol; D-Arabitol; KO-KDO-LIPID A.

Boundary reactions, extracellular space, closed by default: Chitobiose.

Genes: SSON_2510, SSON_1448, SSON_4499, SSON_0527, lsrC